One subsystem of 480.345 (emmamglass/Bacterial_Pathogens_GENRE_Database), a genome-scale metabolic model of Moraxella catarrhalis: 4 reactions and 1 gene.
The model file names no subsystems; reactions are grouped by the subsystem or pathway that their identifiers have in BiGG, VMH, KEGG or MetaCyc, so a group may be only a fragment of its pathway.
Gene identifiers with a prefix, such as mct:MCR_1660, appear to be sequence matches in KEGG and can belong to other species.

1. (S,S)-Butane-2,3-diol:NAD+ oxidoreductase, EC 1.1.1.76
   (S,S)-2,3-Butanediol + NAD <-> NADH + H+ + ACTN  (cytosol)
   Genes: mct:MCR_1660

2. Acetoin:NAD+ oxidoreductase, EC 1.1.1.-, 1.1.1.304, 1.1.1.5
   ACTN + NAD <-> DTYL + NADH + H+  (cytosol)
   Genes: mct:MCR_1660

3. (R)-Acetoin:NAD+ oxidoreductase, EC 1.1.1.303
   (-)-acetoin + NAD <-> NADH + H+ + DTYL  (cytosol)
   Genes: mct:MCR_1660

4. (R,R)-Butane-2,3-diol:NAD+ oxidoreductase, EC 1.1.1.4
   BDOH + NAD <-> NADH + H+ + ACTN  (cytosol)
   Genes: mct:MCR_1660

Subsystem: Butanoate metabolism